One subsystem of Pseudomonas_aeruginosa_UCBPP-PA14_SEED_model (liaochen1988/Source_code_for_Pseudomonas_Metabolomics_Paper), a genome-scale metabolic model of Pseudomonas aeruginosa: 6 reactions and 11 genes.
The model file names no subsystems; reactions are grouped by the subsystem or pathway that their identifiers have in BiGG, VMH, KEGG or MetaCyc, so a group may be only a fragment of its pathway.

- H2O + Inositol 1-phosphate => Phosphate + L-Inositol in the cytosol_0. 1D myo Inositol 1 phosphate phosphohydrolase (EC 3.1.3.25), encoded by fig|287.6656.peg.1201.
- H2O + 1-Phosphatidyl-1D-myo-inositol 3,4-bisphosphate <=> Phosphate + H+ + 1-Phosphatidyl-1D-myo-inositol 3-phosphate in the cytosol_0. 1-phosphatidyl-1D-myo-inositol-3,4-bisphosphate 4-phosphohydrolase (EC 3.1.3.66), encoded by fig|287.6656.peg.5718.
- H2O + Inositol 3,4-bisphosphate <=> Phosphate + 2 H+ + Inositol 3-phosphate in the cytosol_0. D-myo-Inositol-3,4-bisphosphate 4-phosphohydrolase (EC 3.1.3.66), encoded by fig|287.6656.peg.5718.
- H2O + Phytate <=> Phosphate + H+ + Inositol 1,2,3,5,6-pentakisphosphate in the cytosol_0. myo inositol hexakisphosphate 4 phosphohydrolase (EC 3.1.3.26, 3.1.3.62), encoded by fig|287.6656.peg.5491 or fig|287.6656.peg.4203 or fig|287.6656.peg.5841 or fig|287.6656.peg.6103 or fig|287.6656.peg.4145 or fig|287.6656.peg.1808 or fig|287.6656.peg.3489 or fig|287.6656.peg.370.
- H2O + Inositol 4-phosphate => Phosphate + L-Inositol in the cytosol_0. 1D myo Inositol 4 phosphate phosphohydrolase (EC 3.1.3.25), encoded by fig|287.6656.peg.1201.
- ATP + Ins(1,4,5)P3 <=> ADP + Inositol 1,3,4,5-tetrakisphosphate in the cytosol_0. ATP:1D-myo-inositol-1,4,5-trisphosphate 3-phosphotransferase (EC 2.7.1.127), encoded by fig|287.6656.peg.2107.

Subsystem: Inositol phosphate metabolism